A KEGG organism pathway
Organism: Shewanella sp. YLB-09 (Prokaryotes > Bacteria > other Gammaproteobacteria > Shewanella)
Projected from a reference pathway through KEGG orthologs, so not all of it need apply to this organism.
Only part of this genome's gene assignments is listed here.

Reactions
- trans-3-Chloro-2-propene-1-ol => trans-3-Chloroallyl aldehyde. trans-3-Chloro-2-propene-1-ol + NAD+ <=> trans-3-Chloroallyl aldehyde + NADH + H+ (R05233, EC 1.1.1.1). Catalysed by acetaldehyde dehydrogenase / alcohol dehydrogenase: adhE (FS418_14360).
- cis-3-Chloro-2-propene-1-ol => cis-3-Chloroallyl aldehyde. cis-3-Chloro-2-propene-1-ol + NAD+ <=> cis-3-Chloroallyl aldehyde + NADH + H+ (R05234, EC 1.1.1.1). Catalysed by acetaldehyde dehydrogenase / alcohol dehydrogenase: adhE.

This pathway is Chloroalkane and chloroalkene degradation - Shewanella sp. YLB-09.
KEGG pathway shey00625
Class: Metabolism > Xenobiotics biodegradation and metabolism
